One subsystem of AGORA2 Moraxella catarrhalis BC7, a genome-scale metabolic model of Moraxella catarrhalis BC7, version 2.01: 15 reactions and 18 genes.
Reactions are grouped by the subsystem they have in other AGORA2 strains.

1. O3-acetyl-L-serine:pyrazole 1-(2-amino-2-carboxyethyl)transferase
   O-Acetyl-L-serine + Pyrazole ⇌ Acetate + beta-Pyrazol-1-ylalanine + H+  (cytoplasm)
   Genes: WP_003657538.1

2. aspartate kinase, irreversible
   L-aspartate + ATP → 4-Phospho-L-aspartate + ADP  (cytoplasm)
   Genes: 857575.3.495.peg

3. aspartate-semialdehyde dehydrogenase, EC 1.2.1.11
   L-Aspartate 4-semialdehyde + NADP+ + phosphate ⇌ 4-Phospho-L-aspartate + H+ + NADPH  (cytoplasm)
   Genes: 857575.3.1893_2.peg

4. homoserine dehydrogenase (NADH), EC 1.1.1.3
   L-homoserine + NAD+ ⇌ L-Aspartate 4-semialdehyde + H+ + NADH  (cytoplasm)
   Genes: 857575.3.589.peg

5. homoserine dehydrogenase (NADPH), EC 1.1.1.3
   L-homoserine + NADP+ ⇌ L-Aspartate 4-semialdehyde + H+ + NADPH  (cytoplasm)
   Genes: 857575.3.589.peg

6. homoserine kinase, EC 2.7.1.39
   ATP + L-homoserine → ADP + H+ + O-phosphonato-L-homoserine(2-)  (cytoplasm)
   Genes: 857575.3.1263_6.peg

7. Threonine Synthase, EC 4.2.3.1
   H2O + O-phosphonato-L-homoserine(2-) → phosphate + L-threonine  (cytoplasm)
   Genes: 857575.3.345.peg

8. L-Threonine Deaminase, EC 4.3.1.19
   L-threonine → 2-Oxobutanoate + Ammonium  (cytoplasm)
   Genes: 857575.3.63_3.peg

9. O-carbamoyl-L-serine ammonia-lyase (decarboxylating; pyruvate-forming)
   H2O + H+ + O-Carbamoyl-L-serine ⇌ CO2 + 2 Ammonium + Pyruvate  (cytoplasm)
   Genes: WP_003663480.1

10. Phosphoserine Transaminase, EC 2.6.1.52
   3-phosphonatooxypyruvate(3-) + L-glutamate → 2-Oxoglutarate + O-Phospho-L-serine  (cytoplasm)
   Genes: 857575.3.780_2.peg

11. Phosphoserine Phosphatase (L-Serine), EC 3.1.3.3
   H2O + O-Phospho-L-serine → phosphate + L-serine  (cytoplasm)
   Genes: 857575.3.1331_4.peg or 857575.3.407_4.peg or 857575.3.654_4.peg

12. Glycine Hydroxymethyltransferase, Reversible, EC 2.1.2.1
   L-serine + 5,6,7,8-Tetrahydrofolate ⇌ Glycine + H2O + 5,10-Methylenetetrahydrofolate  (cytoplasm)
   Genes: 857575.3.1738.peg

13. glycine-cleavage complex, EC 1.4.4.2
   Glycine + H+ + Lipoylprotein → S-Aminomethyldihydrolipoylprotein + CO2  (cytoplasm)
   Genes: E9S_RS08235

14. glycine cleavage complex, EC 2.1.2.10
   S-Aminomethyldihydrolipoylprotein + 5,6,7,8-Tetrahydrofolate → Dihydrolipolprotein + 5,10-Methylenetetrahydrofolate + Ammonium  (cytoplasm)
   Genes: (E9S_RS08245 and E9S_RS08240) or WP_003659279.1 or E9S_RS02175

15. glycine-cleavage complex, EC 1.8.1.4
   Dihydrolipolprotein + NAD+ → H+ + Lipoylprotein + NADH  (cytoplasm)
   Genes: (E9S_RS08240 and E9S_RS08235) or unknown genes and E9S_RS08240)

Subsystem: Glycine, serine, alanine, and threonine metabolism